Pathway: Terpenoid backbone biosynthesis - Altererythrobacter sp. BO-6
KEGG pathway alh00900
Organism: Altererythrobacter sp. BO-6 (Prokaryotes > Bacteria > Alphaproteobacteria > Altererythrobacter)
Derived from the reference map by orthology, which does not show that the pathway is active here.
Class: Metabolism > Metabolism of terpenoids and polyketides

Terpenoids, also known as isoprenoids, are a large class of natural products consisting of isoprene (C5) units. There are two biosynthetic pathways, the mevalonate pathway and the non-mevalonate pathway or the MEP/DOXP pathway, for the terpenoid building blocks: isopentenyl diphosphate (IPP) and dimethylallyl diphosphate (DMAPP). The action of prenyltransferases then generates higher-order building blocks: geranyl diphosphate (GPP), farsenyl diphosphate (FPP), and geranylgeranyl diphosphate (GGPP), which are the precursors of monoterpenoids (C10), sesquiterpenoids (C15), and diterpenoids (C20), respectively. Condensation of these building blocks gives rise to the precursors of sterols (C30) and carotenoids (C40). The MEP/DOXP pathway is absent in higher animals and fungi, but in green plants the MEP/DOXP and mevalonate pathways co-exist in separate cellular compartments. The MEP/DOXP pathway, operating in the plastids, is responsible for the formation of essential oil monoterpenes and linalyl acetate, some sesquiterpenes, diterpenes, and carotenoids and phytol. The mevalonate pathway, operating in the cytosol, gives rise to triterpenes, sterols, and most sesquiterpenes.

C5 isoprenoid biosynthesis, non-mevalonate pathway (module M00096, partly present)
1. D-Glyceraldehyde 3-phosphate + Pyruvate <=> 1-Deoxy-D-xylulose 5-phosphate. Pyruvate + D-Glyceraldehyde 3-phosphate <=> 1-Deoxy-D-xylulose 5-phosphate + CO2 (R05636, EC 2.2.1.7). Catalysed by 1-deoxy-D-xylulose-5-phosphate synthase: dxs (G6N82_08190).
2. 1-Deoxy-D-xylulose 5-phosphate => 2-C-Methyl-D-erythritol 4-phosphate. 2-C-Methyl-D-erythritol 4-phosphate + NADP+ <=> 1-Deoxy-D-xylulose 5-phosphate + NADPH + H+ (R05688, EC 1.1.1.267). Catalysed by 1-deoxy-D-xylulose-5-phosphate reductoisomerase: G6N82_02920.
3. 2-C-Methyl-D-erythritol 4-phosphate => 4-(Cytidine 5'-diphospho)-2-C-methyl-D-erythritol. 2-C-Methyl-D-erythritol 4-phosphate + CTP <=> 4-(Cytidine 5'-diphospho)-2-C-methyl-D-erythritol + Diphosphate (R05633, EC 2.7.7.60). Catalysed by 2-C-methyl-D-erythritol 4-phosphate cytidylyltransferase: ispD (G6N82_00910).
4. 4-(Cytidine 5'-diphospho)-2-C-methyl-D-erythritol => 2-Phospho-4-(cytidine 5'-diphospho)-2-C-methyl-D-erythritol. 4-(Cytidine 5'-diphospho)-2-C-methyl-D-erythritol + ATP <=> 2-Phospho-4-(cytidine 5'-diphospho)-2-C-methyl-D-erythritol + ADP (R05634, EC 2.7.1.148). Catalysed by 4-diphosphocytidyl-2-C-methyl-D-erythritol kinase: G6N82_00395.
5. 2-Phospho-4-(cytidine 5'-diphospho)-2-C-methyl-D-erythritol => 2-C-Methyl-D-erythritol 2,4-cyclodiphosphate. Reaction R05637. No gene is listed for this step.
6. 2-C-Methyl-D-erythritol 2,4-cyclodiphosphate => 1-Hydroxy-2-methyl-2-butenyl 4-diphosphate. 2-C-Methyl-D-erythritol 2,4-cyclodiphosphate + 2 Reduced ferredoxin <=> 1-Hydroxy-2-methyl-2-butenyl 4-diphosphate + H2O + 2 Oxidized ferredoxin (R08689, EC 1.17.7.1). Catalysed by (E)-4-hydroxy-3-methylbut-2-enyl-diphosphate synthase: ispG (G6N82_06465). Alternatively: 1-Hydroxy-2-methyl-2-butenyl 4-diphosphate + H2O + Oxidized flavodoxin <=> 2-C-Methyl-D-erythritol 2,4-cyclodiphosphate + Reduced flavodoxin (R10859, EC 1.17.7.3). Catalysed by (E)-4-hydroxy-3-methylbut-2-enyl-diphosphate synthase: ispG.
7. 1-Hydroxy-2-methyl-2-butenyl 4-diphosphate => Isopentenyl diphosphate. 1-Hydroxy-2-methyl-2-butenyl 4-diphosphate + 2 Reduced ferredoxin + 2 H+ <=> Isopentenyl diphosphate + 2 Oxidized ferredoxin + H2O (R05884, EC 1.17.7.4). Catalysed by 4-hydroxy-3-methylbut-2-en-1-yl diphosphate reductase: ispH (G6N82_12445).
8. Isopentenyl diphosphate <=> Dimethylallyl diphosphate. Reaction R01123. No gene is listed for this step.

C10-C20 isoprenoid biosynthesis, bacteria (module M00364, partly present)
1. Dimethylallyl diphosphate + Isopentenyl diphosphate => Geranyl diphosphate. Dimethylallyl diphosphate + Isopentenyl diphosphate <=> Diphosphate + Geranyl diphosphate (R01658, EC 2.5.1.1). Catalysed by farnesyl diphosphate synthase: G6N82_01715.
2. Geranyl diphosphate + Isopentenyl diphosphate => trans,trans-Farnesyl diphosphate. Geranyl diphosphate + Isopentenyl diphosphate <=> Diphosphate + trans,trans-Farnesyl diphosphate (R02003, EC 2.5.1.10). Catalysed by farnesyl diphosphate synthase: G6N82_01715.
3. trans,trans-Farnesyl diphosphate + Isopentenyl diphosphate => Geranylgeranyl diphosphate. Reaction R02061. No gene is listed for this step.

Further reactions
* Acetyl-CoA <=> Acetoacetyl-CoA. 2 Acetyl-CoA <=> CoA + Acetoacetyl-CoA (R00238, EC 2.3.1.9). Catalysed by acetyl-CoA C-acetyltransferase: G6N82_07870, G6N82_07915, G6N82_10505, G6N82_10510, G6N82_10890, G6N82_11760, G6N82_12345, G6N82_00555.
* Acetoacetyl-CoA + Acetyl-CoA => (S)-3-Hydroxy-3-methylglutaryl-CoA. (S)-3-Hydroxy-3-methylglutaryl-CoA + CoA <=> Acetyl-CoA + H2O + Acetoacetyl-CoA (R01978, EC 2.3.3.10). Catalysed by hydroxymethylglutaryl-CoA synthase: G6N82_11765.
* 1-Hydroxy-2-methyl-2-butenyl 4-diphosphate => Dimethylallyl diphosphate. Dimethylallyl diphosphate + 2 Oxidized ferredoxin + H2O <=> 1-Hydroxy-2-methyl-2-butenyl 4-diphosphate + 2 Reduced ferredoxin + 2 H+ (R08210, EC 1.17.7.4). Catalysed by 4-hydroxy-3-methylbut-2-en-1-yl diphosphate reductase: ispH.
* trans,trans-Farnesyl diphosphate => di-trans,poly-cis-Undecaprenyl diphosphate. trans,trans-Farnesyl diphosphate + 8 Isopentenyl diphosphate <=> di-trans,poly-cis-Undecaprenyl diphosphate + 8 Diphosphate (R06447, EC 2.5.1.31). Catalysed by undecaprenyl diphosphate synthase: uppS (G6N82_02925).
* trans,trans-Farnesyl diphosphate => all-trans-Octaprenyl diphosphate. trans,trans-Farnesyl diphosphate + 5 Isopentenyl diphosphate <=> all-trans-Octaprenyl diphosphate + 5 Diphosphate (R09248, EC 2.5.1.90). Catalysed by octaprenyl-diphosphate synthase: G6N82_03065.
* Geranylgeranyl diphosphate => Phytyl diphosphate. Geranylgeranyl diphosphate + 3 H+ + 3 NADPH <=> Phytyl diphosphate + 3 NADP+ (R02063, EC 1.3.1.83). Catalysed by geranylgeranyl diphosphate/geranylgeranyl-bacteriochlorophyllide a reductase: G6N82_11480.

Compounds on the reference map, across all species
Pyruvate; Acetyl-CoA; D-Glyceraldehyde 3-phosphate; Isopentenyl diphosphate; Dimethylallyl diphosphate; Acetoacetyl-CoA; Geranyl diphosphate; Geranylgeranyl diphosphate; (S)-3-Hydroxy-3-methylglutaryl-CoA; (R)-Mevalonate; trans,trans-Farnesyl diphosphate; (R)-5-Phosphomevalonate; (2E,6E)-Farnesol; (R)-5-Diphosphomevalonate; all-trans-Hexaprenyl diphosphate; cis-1,4-Polyisoprene; 2-trans,6-trans-Farnesal; all-trans-Nonaprenyl diphosphate; all-trans-Octaprenyl diphosphate; all-trans-Heptaprenyl diphosphate; Protein C-terminal S-farnesyl-L-cysteine; di-trans,poly-cis-Undecaprenyl diphosphate; Protein C-terminal S-farnesyl-L-cysteine methyl ester; Phytyl diphosphate; ditrans,polycis-Polyprenyl diphosphate; Polyprenol; 2-C-Methyl-D-erythritol 4-phosphate; 4-(Cytidine 5'-diphospho)-2-C-methyl-D-erythritol; 2-Phospho-4-(cytidine 5'-diphospho)-2-C-methyl-D-erythritol; 1-Deoxy-D-xylulose 5-phosphate; 2-C-Methyl-D-erythritol 2,4-cyclodiphosphate; 1-Hydroxy-2-methyl-2-butenyl 4-diphosphate; Isoprene; 2-cis,6-trans-Farnesyl diphosphate; all-trans-Decaprenyl diphosphate; trans,octacis-Decaprenyl diphosphate; Farnesylcysteine; 2-cis,6-cis-Farnesyl diphosphate; tritrans,heptacis-Undecaprenyl diphosphate; trans,polycis-Polyprenyl diphosphate; S-Farnesyl protein; trans,trans-Farnesyl phosphate; Isopentenyl phosphate; (R)-Mevalonate 3-phosphate; (R)-Mevalonate 3,5-bisphosphate; trans-Anhydromevalonate 5-phosphate

Related pathways
* Glycolysis / Gluconeogenesis; Steroid biosynthesis; Ubiquinone and other terpenoid-quinone biosynthesis; Cysteine and methionine metabolism; Carotenoid biosynthesis
